Cardiolipin Biosynthesis CL(12:0/a-13:0/22:0/25:0) (SMP0266207)

Organism: Mus musculus
Category: Metabolite Pathway / Metabolic

Reactions among these elements
1. Dihydroxyacetone phosphate + NADH => Glycerol 3-phosphate + NAD; catalyst: Glycerol-3-phosphate dehydrogenase [NAD(+)], cytoplasmic (Gpd1)
2. Lauroyl-CoA + Glycerol 3-phosphate => Coenzyme A + LysoPA(12:0/0:0); catalyst: Glycerol-3-phosphate acyltransferase (Gpam), glycerol-3-phosphate acyltransferase

Proteins
Glycerol-3-phosphate dehydrogenase [NAD(+)], cytoplasmic (Gpd1, P13707); Glycerol-3-phosphate dehydrogenase [NAD(+)], cytoplasmic (Gpd1, Q5DTS5); 1-Acyl-sn-glycerol-3-phosphate acyltransferase epsilon (Agpat5, Q9D1E8); 1-acyl-sn-glycerol-3-phosphate acyltransferase epsilon (Agpat5, Q8CGN6); Phosphatidate cytidylyltransferase 2 (Cds2, Q99L43); Phosphatidate cytidylyltransferase 2 (Cds2, Q6NSU1); CDP-diacylglycerol--glycerol-3-phosphate 3-phosphatidyltransferase, mitochondrial (Pgs1, Q8BHF7); CDP-diacylglycerol--glycerol-3-phosphate 3-phosphatidyltransferase, mitochondrial (Pgs1, Q8R4R7); Phosphatidylglycerophosphatase and protein-tyrosine phosphatase 1 (Ptpmt1, Q66GT5); Phosphatidylglycerophosphatase and protein-tyrosine phosphatase 1 (Ptpmt1, Q9D622); Glycerol-3-phosphate acyltransferase; Cardiolipin synthase

Genes in the diagram
Gpam, Crls1

Metabolites
Anteisotridecanoyl-CoA; CDP-DG(22:0/25:0); Coenzyme A; Cytidine monophosphate; Cytidine triphosphate; Dihydroxyacetone phosphate; Glycerol 3-phosphate; Hydrogen Ion; Lauroyl-CoA; LysoPA(12:0/0:0); NAD; NADH; PG(16:0/16:0); Phosphate; Pyrophosphate; Water

Summary
Cardiolipin (CL) is an important component of the inner mitochondrial membrane where it constitutes about 20% of the total lipid composition. It is essential for the optimal function of numerous enzymes that are involved in mitochondrial energy metabolism (Wikipedia). Cardiolipin biosynthesis occurs mainly in the mitochondria, but there also exists an alternative synthesis route for CDP-diacylglycerol that takes place in the endoplasmic reticulum. This second route may supplement this pathway. All membrane-localized enzymes are coloured dark green in the image. First, dihydroxyacetone phosphate (or glycerone phosphate) from glycolysis is used by the cytosolic enzyme glycerol-3-phosphate dehydrogenase [NAD(+)] to synthesize sn-glycerol 3-phosphate. Second, the mitochondrial outer membrane enzyme glycerol-3-phosphate acyltransferase esterifies an acyl-group to the sn-1 position of sn-glycerol 3-phosphate to form 1-acyl-sn-glycerol 3-phosphate (lysophosphatidic acid or LPA). Third, the enzyme 1-acyl-sn-glycerol-3-phosphate acyltransferase converts LPA into phosphatidic acid (PA or 1,2-diacyl-sn-glycerol 3-phosphate) by esterifying an acyl-group to the sn-2 position of the glycerol backbone. PA is then transferred to the inner mitochondrial membrane to continue cardiolipin synthesis. Fourth, magnesium-dependent phosphatidate cytidylyltransferase catalyzes the conversion of PA into CDP-diacylglycerol. Fifth, CDP-diacylglycerol--glycerol-3-phosphate 3-phosphatidyltransferase synthesizes phosphatidylglycerophosphate (PGP). Sixth, phosphatidylglycerophosphatase and protein-tyrosine phosphatase dephosphorylates PGP to form phosphatidylglycerol (PG). Last, cardiolipin synthase catalyzes the synthesis of cardiolipin by transferring a phosphatidyl group from a second CDP-diacylglycerol to PG. It requires a divalent metal cation cofactor.

References
PMID 3027100, PMID 3755721, PMID 3015943, PMID 1721057, PMID 16682971, PMID 16141072